# De Novo Triacylglycerol Biosynthesis TG(18:0/16:0/18:4(6Z,9Z,12Z,15Z)) (PW134719)

Organism: Mus musculus
Category: Metabolic
Propagated by homology from PW019179

## Description
A triglyceride (TG, triacylglycerol, TAG, or triacylglyceride) is an ester derived from glycerol and three fatty acids. Triglycerides are the main constituents of body fat in humans and other animals, as well as vegetable fat. They are also present in the blood to enable the bidirectional transference of adipose fat and blood glucose from the liver, and are a major component of human skin oils. (Wikipedia) De novo biosynthesis of triglycerides is also known as the phosphatidic acid pathway, and it is mainly associated with the liver and adipose tissue. All membrane-localized enzymes are coloured dark green in the image. First, dihydroxyacetone phosphate (or glycerone phosphate) from glycolysis is used by the cytosolic enzyme glycerol-3-phosphate dehydrogenase [NAD(+)] to synthesize sn-glycerol 3-phosphate. Second, the mitochondrial outer membrane enzyme glycerol-3-phosphate acyltransferase esterifies an acyl-group to the sn-1 position of sn-glycerol 3-phosphate to form 1-acyl-sn-glycerol 3-phosphate (lysophosphatidic acid or LPA). The next three steps are localized to the endoplasmic reticulum membrane. The enzyme 1-acyl-sn-glycerol-3-phosphate acyltransferase converts LPA into phosphatidic acid (1,2-diacyl-sn-glycerol 3-phosphate) by esterifying an acyl-group to the sn-2 position of the glycerol backbone. Next, magnesium-dependent phosphatidate phosphatase catalyzes the conversion of phosphatidic acid into diacylglycerol. Last, the enzyme diacylglycerol O-acyltransferase synthesizes triacylglycerol from diacylglycerol and a fatty acyl-CoA.

## Proteins
Glycerol-3-phosphate dehydrogenase [NAD(+)], cytoplasmic (Gpd1, P13707)

## Metabolites
Coenzyme A; DG(18:0/16:0/0:0); Dihydroxyacetone phosphate; Glycerol 3-phosphate; Hydrogen Ion; LysoPA(18:0/0:0); NAD; NADH; PA(18:0/16:0); Phosphate; Stearidonoyl-CoA; Stearoyl-CoA; TG(18:0/16:0/18:4(6Z,9Z,12Z,15Z)); Water

## Reactions among these elements
1. PA(18:0/16:0) + Water => DG(18:0/16:0/0:0) + Phosphate; catalyst: Phosphatidate phosphatase
2. DG(18:0/16:0/0:0) + Stearidonoyl-CoA => TG(18:0/16:0/18:4(6Z,9Z,12Z,15Z)) + Coenzyme A; catalyst: Diacylglycerol O-acyltransferase
3. Dihydroxyacetone phosphate + NADH => Glycerol 3-phosphate + NAD; catalyst: Glycerol-3-phosphate dehydrogenase [NAD(+)], cytoplasmic (Gpd1)
4. Stearoyl-CoA + Glycerol 3-phosphate => Coenzyme A + LysoPA(18:0/0:0); catalyst: Glycerol-3-phosphate acyltransferase (Gpam), glycerol-3-phosphate acyltransferase